A KEGG organism pathway
Organism: Acinetobacter sp. C26M
Projected from a reference pathway through KEGG orthologs, so not all of it need apply to this organism.
Only part of this genome's gene assignments is listed here.

[Reactions]
Dopamine => 3,4-Dihydroxyphenylacetaldehyde. Dopamine + H2O + Oxygen <=> 3,4-Dihydroxyphenylacetaldehyde + Ammonia + Hydrogen peroxide (R04300, EC 1.4.3.21). Catalysed by primary-amine oxidase: tynA (NDN11_05300).

The pathway described above: Isoquinoline alkaloid biosynthesis - Acinetobacter sp. C26M
KEGG pathway accz00950
Class: Metabolism > Biosynthesis of other secondary metabolites
